Atrazine degradation in Amycolatopsis mediterranei (strain U-32)
Subsystem of Path2Models BMID000000141093, a genome-scale metabolic model of Amycolatopsis mediterranei (strain U-32). It holds 8 reactions and 15 genes.
The model assigns no subsystems; reactions are grouped by the KEGG pathway of their KEGG reaction, so a group may be only a fragment of its pathway. Arrows are two-way because the pipeline did not curate directions.

- 2 H(+) + urea + H2O <=> CO(2) + 2 NH4(+) in the intracellular. Urea amidohydrolase (EC 3.5.1.5), encoded by AMED_8448 or AMED_8449 or AMED_8450 or MetaCyc_GCZN_8375_MONOMER or MetaCyc_GCZN_8376_MONOMER or MetaCyc_GCZN_8377_MONOMER.
- 3 H(+) + urea-1-carboxylate + H2O <=> 2 CO(2) + 2 NH4(+) in the intracellular. urea-1-carboxylate amidohydrolase (EC 3.5.1.54), encoded by AMED_2634 or MetaCyc_GCZN_8312_MONOMER or MetaCyc_GCZN_8313_MONOMER or MetaCyc_GCZN_8942_MONOMER or MetaCyc_GCZN_8943_MONOMER.
- H(+) + H2O + 4-amino-6-(ethylamino)-1,3,5-triazin-2-ol <=> NH4(+) + N-ethylammelide in the intracellular. Deisopropylhydroxyatrazine aminohydrolase (EC 3.5.99.-), no gene assigned.
- H2O + 4-amino-6-chloro-1,3,5-triazin-2-ol <=> 2 H(+) + ammelide + Cl(-) in the intracellular. 4-(ethylamino)-2-hydroxy-6-(isopropylamino)-1,3,5-triazine ethylaminohydrolase (EC 3.5.99.3), encoded by AMED_1921.
- H2O + atrazine <=> H(+) + 4-ethylamino-6-isopropylamino-1,3,5-triazin-2-ol + Cl(-) in the intracellular. Atrazine chlorohydrolase (EC 3.8.1.8), encoded by MetaCyc_GCZN_1927_MONOMER.
- H2O + deisopropylatrazine <=> H(+) + Cl(-) + 4-amino-6-(ethylamino)-1,3,5-triazin-2-ol in the intracellular. R05572 (EC 3.8.1.-), encoded by MetaCyc_GCZN_9201_MONOMER.
- H(+) + 4-ethylamino-6-isopropylamino-1,3,5-triazin-2-ol + H2O <=> N-isopropylammelide + ethylamine in the intracellular. 4-(Ethylamino)-2-hydroxy-6-(isopropylamino)-1,3,5-triazine ethylaminohydrolase (EC 3.5.99.3), encoded by AMED_1921 or MetaCyc_GCZN_1927_MONOMER or MetaCyc_GCZN_2005_MONOMER.
- H(+) + N-isopropylammelide + H2O <=> cyanuric acid + isopropylaminium in the intracellular. N-Isopropylammelide isopropylaminohydrolase (EC 3.5.99.4), no gene assigned.